KBase model GCF_000184705.1: Exchange and demand reactions
Organism: Thermaerobacter marianensis DSM 12885
86 reactions.

Boundary reactions, extracellular space, leaves the system: Gly-Gln; L-Serine; Amylotriose; BET; Gly-Cys; D-Alanine; Cytosine; D-Mannitol; L-methionine R-oxide; Acetoacetate; Gly-Met; Spermidine; Maltohexaose; chromate; gly-asp-L; Vitamin B12; N-Acetyl-D-glucosamine; Butyrate; Gly-Phe; Glycerol-3-phosphate; Thiamin; D-Methionine; Sorbitol; Hg2+; Sucrose; Maltose; Ala-His; Uracil; Ursin; Cys-Gly; L-Valine; Ala-Gln; Cd2+; BIOT; LACT; L-alanylglycine; Cbl; Ala-Leu; L-Methionine S-oxide; GLUM; Pb; L-Methionine; Allantoin; CO2; Vitamin B12r; Gly-Tyr; Riboflavin; ala-L-asp-L; Gly-Leu; ala-L-glu-L; gly-glu-L; met-L-ala-L; L-Leucine; gly-pro-L; Glycerol; Putrescine; TRHL; L-Proline; Glycine; Salicin; L-Isoleucine; Dulcose; D-Mannose; HYXN; D-Serine; ala-L-Thr-L; gly-asn-L; D-Fructose.
Boundary reactions, extracellular space, both ways: Ca2+; O2; H+; Sulfate; Cl-; Mn2+; fe3; K+; Co2+; Phosphate; Cu2+; Zn2+; Mg; D-Glucose; NH3; Na+; H2O.
Boundary reactions, cytosol, leaves the system: Biomass.